AGORA2 Streptococcus pneumoniae NP127: Hyaluronan metabolism
Organism: Streptococcus pneumoniae NP127
3 reactions.

1. beta-glucuronidase, hyaluronan degradation, EC 3.2.1.31
   H2O + hyaluronan → D-glucuronate + hyaluronan degradation product 1  (extracellular space)

2. beta-N-acetylhexosaminidase, hyaluronan degradation, EC 3.2.1.52
   H2O + hyaluronan degradation product 1 → N-acetyl-D-glucosamine + hyaluronan biosynthesis, precursor 1  (extracellular space)

3. beta-glucuronidase, hyaluronan degradation, EC 3.2.1.31
   2 H2O + hyaluronan biosynthesis, precursor 1 → N-acetyl-D-glucosamine + D-glucuronate  (extracellular space)